One subsystem of Male whole body metabolic reconstruction, Harvetta. (Digital-Metabolic-Twin-Centre/gpuGEM), a genome-scale metabolic model of Homo sapiens: 810 reactions and 31 genes (part 1 of 4).

reaction | equation | compartment | EC | gene rule | PMID
Esterification of Cholesterol to Cholesterol Ester | Cholesterol + R Total Coenzyme A -> CoA + Cholesterol Ester | cytosol | - | SOAT2 or SOAT1 | -
Dimethylallyltranstransferase | Dimethylallylpyrophosphate + Isopentenyl pyrophosphate -> Pyrophosphate + Geranyl-PP | cytosol | 2.5.1.1 | FDPS | -
Geranyltranstransferase | Isopentenyl pyrophosphate + Geranyl-PP -> Pyrophosphate + Farnesyl pyrophosphate | cytosol | 2.5.1.10 | FDPS | -
Hydroxymethylglutaryl Coenzyme A Synthase (Ir) | H2O + Acetyl-CoA + Acetoacetyl-CoA <-> Hydrogen Ion + CoA + 3-Hydroxy-3-methylglutaryl-CoA | cytosol | 4.1.3.5 | HMGCS1 or HMGCS1 | -
C-3 Sterol Dehydrogenase (4-Methylzymosterol) | NADP + "4a-Carboxy-4b-methyl-5a-cholesta-8,24-dien-3b-ol" -> Hydrogen Ion + NADPH + CO2 + 3-Keto-4-methylzymosterol | endoplasmic reticulum | - | NSDHL | -
C-4 Methyl Sterol Oxidase | Oxygen + NADP + 3-Keto-4-methylzymosterol -> Hydrogen Ion + NADPH + CO2 + Zymosterol Intermediate 2 | endoplasmic reticulum | - | NSDHL | -
C-14 Sterol Reductase | Hydrogen Ion + NADPH + "4,4-Dimethylcholesta-8,14,24-trienol" -> NADP + "4,4-Dimethyl-5a-cholesta-8,24-dien-3-b-ol" | endoplasmic reticulum | - | TM7SF2 | -
C-3 Sterol Keto Reductase (Zymosterol) | Hydrogen Ion + NADPH + Zymosterol Intermediate 2 -> NADP + Zymosterol intermediate 2 | endoplasmic reticulum | - | HSD17B4 | -
24-Dehydrocholesterol Reductase [Precursor] | Zymosterol intermediate 2 + FADH -> FAD + 5a-Cholest-8-en-3b-ol | endoplasmic reticulum | - | DHCR24 | -
"3-Beta-Hydroxysteroid-Delta (8), Delta (7)-Isomerase" | 5a-Cholest-8-en-3b-ol -> Lathosterol | endoplasmic reticulum | 5.3.3.5 | EBP | -
Lanosterol D24-Reductase | NADP + Lathosterol <-> Hydrogen Ion + NADPH + "5a-Cholesta-7,24-dien-3b-ol" | endoplasmic reticulum | 1.3.1.72 | DHCR24 | -
24-Dehydrocholesterol Reductase [Precursor] | FADH + "5a-Cholesta-7,24-dien-3b-ol" -> FAD + Lathosterol | endoplasmic reticulum | - | DHCR24 or CYP7A1 | -
Lathosterol Oxidase | Oxygen + Hydrogen Ion + NADPH + "5a-Cholesta-7,24-dien-3b-ol" -> 2 H2O + NADP + 7-Dehydrodesmosterol | endoplasmic reticulum | - | SC5D | -
7-Dehydrocholesterol Reductase | Hydrogen Ion + NADPH + 7-Dehydrodesmosterol -> NADP + Desmosterol | endoplasmic reticulum | 1.3.1.21 | DHCR7 | -
24-Dehydrocholesterol Reductase [Precursor] | FADH + Desmosterol -> Cholesterol + FAD | endoplasmic reticulum | - | DHCR24 | -
7-Dehydrocholesterol Reductase | 7-Dehydrocholesterol + Hydrogen Ion + NADPH -> NADP + Cholesterol | endoplasmic reticulum | 1.3.1.21 | DHCR7 | -
"Squalene Epoxidase, Endoplasmic Reticular (NADP)" | Oxygen + Hydrogen Ion + NADPH + Squalene -> H2O + NADP + "(S)-2,3-Epoxysqualene" | endoplasmic reticulum | 1.14.14.17, 1.14.99.7 | SQLE | -
Lanosterol Synthase | "(S)-2,3-Epoxysqualene" -> Lanosterin | endoplasmic reticulum | 5.4.99.7 | LSS | -
"Lanosterol, NADPH:Oxygen Oxidoreductase (14-Methyl Cleaving)" | 3 Oxygen + 2 Hydrogen Ion + 3 NADPH + Lanosterin -> 4 H2O + 3 NADP + "4,4-Dimethylcholesta-8,14,24-trienol" + Formic acid | endoplasmic reticulum | 1.14.13.70 | CYP51A1 | -
Squalene Synthase | Hydrogen Ion + NADPH + 2 Farnesyl pyrophosphate -> NADP + 2 Pyrophosphate + Squalene | endoplasmic reticulum | 2.5.1.21 | FDFT1 | -
Presqualene Diphosphate:Farnesyl-Diphosphate Farnesyltransferase | Hydrogen Ion + NADPH + Presqualene diphosphate <-> NADP + Pyrophosphate + Squalene | endoplasmic reticulum | - | FDFT1 | -
Delta24-Sterol Reductase | Hydrogen Ion + NADPH + Zymosterol intermediate 2 -> NADP + 5a-Cholest-8-en-3b-ol | endoplasmic reticulum | 1.3.1.72 | DHCR24 | -
"3-Beta-Hydroxysteroid-Delta (8), Delta (7)-Isomerase" | Zymosterol intermediate 2 -> "5a-Cholesta-7,24-dien-3b-ol" | endoplasmic reticulum | 5.3.3.5 | EBP | -
C-4 Methyl Sterol Oxidase | Oxygen + 3-Keto-4-methylzymosterol + NAD -> Hydrogen Ion + CO2 + NADH + Zymosterol Intermediate 2 | endoplasmic reticulum | - | MSMO1 or NSDHL | -
C-3 Sterol Dehydrogenase (4-Methylzymosterol) | "4a-Carboxy-4b-methyl-5a-cholesta-8,24-dien-3b-ol" + NAD -> Hydrogen Ion + CO2 + 3-Keto-4-methylzymosterol + NADH | endoplasmic reticulum | 5.3.3.1 | NSDHL | -
Hydroxymethylglutaryl Coenzyme A Lyase | 3-Hydroxy-3-methylglutaryl-CoA -> Acetyl-CoA + Acetoacetic acid | compartment x | 4.1.3.4 | HMGCL | -
Acetyl Coenzyme A C-Acetyltransferase | 2 Acetyl-CoA -> CoA + Acetoacetyl-CoA | compartment x | 2.3.1.9 | KRT17 | -
"(S)-3-Hydroxy-3-Methylglutaryl Coenzyme A Acetoacetyl Coenzyme A-Lyase (Coa-Acetylating) Synthesis And Degradation of Ketone Bodies Valine, Leucine And Isoleucine Degradation " | Hydrogen Ion + CoA + 3-Hydroxy-3-methylglutaryl-CoA <-> Acetyl-CoA + Acetoacetyl-CoA + H2O | compartment x | 2.3.3.10 | HMGCS1 | -
Farnesyl-Diphosphate:Farnesyl-Diphosphate Farnesyltransferase | 2 Farnesyl pyrophosphate <-> Pyrophosphate + Presqualene diphosphate | endoplasmic reticulum | - | FDFT1 | -
(R)-Mevalonate:NADP+ Oxidoreductase (Coa Acylating) | 2 NADP + CoA + Mevalonic acid <-> 2 Hydrogen Ion + 2 NADPH + 3-Hydroxy-3-methylglutaryl-CoA | cytosol | 1.1.1.34 | HMGCR | -
Cholesterol:NADP+ Delta7-Oxidoreductase | Hydrogen Ion + NADPH + 7-Dehydrocholesterol -> NADP + Cholesterol | cytosol | 1.3.1.21 | DHCR7 | -
Sterol O-Acyltransferase (Acyl-Coenzyme A: Cholesterol Acyltransferase) 1 | R Group 2 Coenzyme A + Cholesterol -> CoA + Cholesterol Ester | cytosol | - | SOAT1 | -
Esterification of Cholesterol to Cholesterol Ester | R Total Coenzyme A + Cholesterol -> CoA + Cholesterol Ester | cytosol | - | SOAT2 or SOAT1 | -
"Hydrolysis of 1-Gamma-Linolenoyl-Cholesterol, Cholesterol-Ester (18:3, Delta 6, 9, 12)" | H2O + "CE(18:3(6Z,9Z,12Z))" -> Hydrogen Ion + Cholesterol + Gamma-Linolenic acid | compartment l | - | LIPA or CEL | -
Dimethylallyltranstransferase | Isopentenyl pyrophosphate + Dimethylallylpyrophosphate -> Pyrophosphate + Geranyl-PP | cytosol | 2.5.1.1 | FDPS | -
Geranyltranstransferase | Isopentenyl pyrophosphate + Geranyl-PP -> Pyrophosphate + Farnesyl pyrophosphate | cytosol | 2.5.1.10 | FDPS | -
(R)-Mevalonate:NADP+ Oxidoreductase (Coa Acylating) | 2 Hydrogen Ion + 3-Hydroxy-3-methylglutaryl-CoA + 2 NADPH -> CoA + 2 NADP + Mevalonic acid | compartment x | 1.1.1.34 | HMGCR | -
"3-Beta-Hydroxysteroid-Delta (8), Delta (7)-Isomerase" | Zymosterol intermediate 2 -> "5a-Cholesta-7,24-dien-3b-ol" | endoplasmic reticulum | 5.3.3.5 | EBP | -
Lathosterol Oxidase | Oxygen + Hydrogen Ion + NADPH + "5a-Cholesta-7,24-dien-3b-ol" -> 2 H2O + NADP + 7-Dehydrodesmosterol | endoplasmic reticulum | - | SC5D | -
7-Dehydrocholesterol Reductase | Hydrogen Ion + NADPH + 7-Dehydrodesmosterol -> NADP + Desmosterol | endoplasmic reticulum | 1.3.1.21 | DHCR7 | -
Lanosterol D24-Reductase | NADP + Lathosterol <-> Hydrogen Ion + NADPH + "5a-Cholesta-7,24-dien-3b-ol" | endoplasmic reticulum | 1.3.1.72 | DHCR24 | -
C-14 Sterol Reductase | Hydrogen Ion + NADPH + "4,4-Dimethylcholesta-8,14,24-trienol" -> NADP + "4,4-Dimethyl-5a-cholesta-8,24-dien-3-b-ol" | endoplasmic reticulum | - | TM7SF2 | -
"C-4 Sterol Methyl Oxidase (4, 4-Dimethylzymosterol)" | 3 Oxygen + 3 Hydrogen Ion + 3 NADPH + "4,4-Dimethyl-5a-cholesta-8,24-dien-3-b-ol" -> 4 H2O + 3 NADP + "4a-Carboxy-4b-methyl-5a-cholesta-8,24-dien-3b-ol" | endoplasmic reticulum | - | MSMO1 | -
C-3 Sterol Dehydrogenase (4-Methylzymosterol) | NADP + "4a-Carboxy-4b-methyl-5a-cholesta-8,24-dien-3b-ol" -> Hydrogen Ion + NADPH + CO2 + 3-Keto-4-methylzymosterol | endoplasmic reticulum | - | NSDHL | -
7-Dehydrocholesterol Reductase | 7-Dehydrocholesterol + Hydrogen Ion + NADPH -> NADP + Cholesterol | endoplasmic reticulum | 1.3.1.21 | DHCR7 | -
Lathosterol Oxidase | Oxygen + Hydrogen Ion + NADPH + Lathosterol -> 7-Dehydrocholesterol + 2 H2O + NADP | endoplasmic reticulum | 1.14.21.6 | SC5D or CYP7A1 | -
"Squalene Epoxidase, Endoplasmic Reticular (NADP)" | Oxygen + Hydrogen Ion + NADPH + Squalene -> H2O + NADP + "(S)-2,3-Epoxysqualene" | endoplasmic reticulum | 1.14.14.17, 1.14.99.7 | SQLE | -
Lanosterol Synthase | "(S)-2,3-Epoxysqualene" -> Lanosterin | endoplasmic reticulum | 5.4.99.7 | LSS | -
"Lanosterol, NADPH:Oxygen Oxidoreductase (14-Methyl Cleaving)" | 3 Oxygen + 2 Hydrogen Ion + 3 NADPH + Lanosterin -> 4 H2O + 3 NADP + "4,4-Dimethylcholesta-8,14,24-trienol" + Formic acid | endoplasmic reticulum | 1.14.13.70 | CYP51A1 | -
Presqualene Diphosphate:Farnesyl-Diphosphate Farnesyltransferase | Hydrogen Ion + NADPH + Presqualene diphosphate <-> NADP + Pyrophosphate + Squalene | endoplasmic reticulum | - | FDFT1 | -
Delta24-Sterol Reductase | Hydrogen Ion + NADPH + Zymosterol intermediate 2 -> NADP + 5a-Cholest-8-en-3b-ol | endoplasmic reticulum | 1.3.1.72 | DHCR24 | -
"3-Beta-Hydroxysteroid-Delta (8), Delta (7)-Isomerase" | 5a-Cholest-8-en-3b-ol -> Lathosterol | endoplasmic reticulum | 5.3.3.5 | EBP | -
C-3 Sterol Dehydrogenase (4-Methylzymosterol) | "4a-Carboxy-4b-methyl-5a-cholesta-8,24-dien-3b-ol" + NAD -> Hydrogen Ion + CO2 + 3-Keto-4-methylzymosterol + NADH | endoplasmic reticulum | 5.3.3.1 | NSDHL | -
Hydroxymethylglutaryl Coenzyme A Synthase (Ir) | H2O + Acetyl-CoA + Acetoacetyl-CoA -> Hydrogen Ion + CoA + 3-Hydroxy-3-methylglutaryl-CoA | cytosol | 4.1.3.5 | HMGCS1 or HMGCS1 | -
(R)-Mevalonate:NADP+ Oxidoreductase (Coa Acylating) | 2 NADP + CoA + Mevalonic acid <-> 2 Hydrogen Ion + 2 NADPH + 3-Hydroxy-3-methylglutaryl-CoA | cytosol | 1.1.1.34 | HMGCR | -
Cholesterol:NADP+ Delta7-Oxidoreductase | Hydrogen Ion + NADPH + 7-Dehydrocholesterol -> NADP + Cholesterol | cytosol | 1.3.1.21 | DHCR7 | -
Farnesyl-Diphosphate:Farnesyl-Diphosphate Farnesyltransferase | 2 Farnesyl pyrophosphate <-> Pyrophosphate + Presqualene diphosphate | endoplasmic reticulum | - | FDFT1 | -
"Lecithin-Cholesterol Acyltransferase, Formation of 1-Myristoylglycerophosphocholine" | Cholesterol + Phosphatidylcholine -> Cholesterol Ester + LysoPC(18:1(11Z)) | extracellular space | - | LCAT | -
"Lecithin-Cholesterol Acyltransferase, Formation of 1-Oleoylglycerophosphocholine (Delta 9)" | Cholesterol + Phosphatidylcholine -> Cholesterol Ester + LysoPC(18:1(9Z)) | extracellular space | - | LCAT | -
"Lecithin-Cholesterol Acyltransferase, Formation of 1-Oleoylglycerophosphoethanolamine (Delta 9)" | Cholesterol + Phosphatidylethanolamine -> Cholesterol Ester + 1-Oleoylglycerophosphoethanolamine (Delta 9) | extracellular space | - | LCAT | -
"Lecithin-Cholesterol Acyltransferase, Formation of 1-Palmitoleoylglycerophosphocholine (Delta 9)" | Cholesterol + Phosphatidylcholine -> Cholesterol Ester + 1-Palmitoleoylglycerophosphocholine (Delta 9) | extracellular space | - | LCAT | -
"Lecithin-Cholesterol Acyltransferase, Formation of 1-Palmitoylglycerophosphocholine" | Cholesterol + Phosphatidylcholine -> Cholesterol Ester + 1-Palmitoylglycerophosphocholine | extracellular space | - | LCAT | -
"Lecithin-Cholesterol Acyltransferase, Formation of 1-Palmitoylglycerophosphoethanolamine" | Cholesterol + Phosphatidylethanolamine -> Cholesterol Ester + 1-Palmitoylglycerophosphoethanolamine | extracellular space | - | LCAT | -
"Lecithin-Cholesterol Acyltransferase, Formation of 1-Palmitoylglycerophosphoinositol" | Cholesterol + 1-Phosphatidyl-1D-Myo-Inositol -> Cholesterol Ester + 1-Palmitoylglycerophosphoinositol | extracellular space | - | LCAT | -
"Lecithin-Cholesterol Acyltransferase, Formation of 1-Stearoylglycerophosphocholine" | Cholesterol + Phosphatidylcholine -> Cholesterol Ester + LysoPC(18:0) | extracellular space | - | LCAT | -
"Lecithin-Cholesterol Acyltransferase, Formation of 1-Stearoylglycerophosphoethanolamine" | Cholesterol + Phosphatidylethanolamine -> Cholesterol Ester + 1-Stearoylglycerophosphoethanolamine | extracellular space | - | LCAT | -
"Lecithin-Cholesterol Acyltransferase, Formation of 1-Stearoylglycerophosphoinositol" | Cholesterol + 1-Phosphatidyl-1D-Myo-Inositol -> Cholesterol Ester + 1-Stearoylglycerophosphoinositol | extracellular space | - | LCAT | -
"Lecithin-Cholesterol Acyltransferase, Formation of 2-Linoleoylglycerophosphocholine" | Cholesterol + Phosphatidylcholine -> Cholesterol Ester + 2-Linoleoylglycerophosphocholine | extracellular space | - | LCAT | -
"Lecithin-Cholesterol Acyltransferase, Formation of 2-Linoleoylglycerophosphoethanolamine" | Cholesterol + Phosphatidylethanolamine -> Cholesterol Ester + 2-Linoleoylglycerophosphoethanolamine | extracellular space | - | LCAT | -
"Lecithin-Cholesterol Acyltransferase, Formation of 2-Oleoylglycerophosphocholine" | Cholesterol + Phosphatidylcholine -> Cholesterol Ester + 2-Oleoylglycerophosphocholine | extracellular space | - | LCAT | -
"Lecithin-Cholesterol Acyltransferase, Formation of 2-Palmitoylglycerophosphocholine" | Cholesterol + Phosphatidylcholine -> Cholesterol Ester + 2-Palmitoylglycerophosphocholine | extracellular space | - | LCAT | -
"Lecithin-Cholesterol Acyltransferase, Formation of 2-Stearoylglycerophosphocholine" | Cholesterol + Phosphatidylcholine -> Cholesterol Ester + 2-Stearoylglycerophosphocholine | extracellular space | - | LCAT | -
"Lecithin-Cholesterol Acyltransferase, Formation of Cholesterol-Ester (18:3)" | Cholesterol + Phosphatidylcholine -> 1-Acyl-Sn-Glycero-3-Phosphocholine + "CE(18:3(6Z,9Z,12Z))" | extracellular space | - | LCAT | -
"Lecithin-Cholesterol Acyltransferase, Formation of Cholesterol-Ester (18:1)" | Cholesterol + Phosphatidylcholine -> 1-Acyl-Sn-Glycero-3-Phosphocholine + "1-Vaccenoyl-Cholesterol, Cholesterol-Ester (18:1, Delta 11)" | extracellular space | - | LCAT | -
"Lecithin-Cholesterol Acyltransferase, Formation of Cholesterol-Ester (20:4)" | Cholesterol + Phosphatidylcholine -> 1-Acyl-Sn-Glycero-3-Phosphocholine + "Cholesteryl Arachidonate, Cholesterol-Ester (20:4, Delta 5,8,11,14)" | extracellular space | - | LCAT | -
"Lecithin-Cholesterol Acyltransferase, Formation of 1-Pentadecanoylglycerophosphocholine" | Cholesterol + Phosphatidylcholine -> Cholesterol Ester + "1-Pentadecanoylglycerophosphocholine, Sn1-Lpc (15:0)" | extracellular space | - | LCAT | -
"Lecithin-Cholesterol Acyltransferase, Formation of 1-Arachidonoylglycerophosphocholine" | Cholesterol + Phosphatidylcholine -> Cholesterol Ester + 1-Arachidonoyl-Glycero-3-Phosphocholine | extracellular space | - | LCAT | -
"Lecithin-Cholesterol Acyltransferase, Formation of 1-Octadeca-Trienoylglycerophosphocholine" | Cholesterol + Phosphatidylcholine -> Cholesterol Ester + "1-Octadeca-Trienoylglycerophosphocholine, Sn1-Lpc (18:3, Delta 9, 12, 15)" | extracellular space | - | LCAT | -
"Lecithin-Cholesterol Acyltransferase, Formation of 1-Octadeca-Trienoylglycerophosphocholine (Delta 6, 9, 12)" | Cholesterol + Phosphatidylcholine -> Cholesterol Ester + "1-Octadeca-Trienoylglycerophosphocholine, Sn1-Lpc (18:3, Delta 6, 9, 12)" | extracellular space | - | LCAT | -
"Lecithin-Cholesterol Acyltransferase, Formation of 1-NoNADecanoylglycerophosphocholine" | Cholesterol + Phosphatidylcholine -> Cholesterol Ester + "1-Nonadecanoylglycerophosphocholine, Sn1-Lpc (19:0)" | extracellular space | - | LCAT | -
"Lecithin-Cholesterol Acyltransferase, Formation of 1-Eicosenoylglycerophosphocholine (Delta 11)" | Cholesterol + Phosphatidylcholine -> Cholesterol Ester + "1-Eicosenoylglycerophosphocholine (Delta 11) ,Sn1-Lpc (20:1)" | extracellular space | - | LCAT | -
"Lecithin-Cholesterol Acyltransferase, Formation of 1-Eicosatetraenoylglycerophosphocholine (Delta 8, 11, 14, 17)" | Cholesterol + Phosphatidylcholine -> Cholesterol Ester + "LysoPC(20:4(8Z,11Z,14Z,17Z))" | extracellular space | - | LCAT | -
"Lecithin-Cholesterol Acyltransferase, Formation of 1-Eicosapentenoylglycerophosphocholine (Delta 5, 8, 11, 14, 17)" | Cholesterol + Phosphatidylcholine -> Cholesterol Ester + "1-Eicosapentenoylglycerophosphocholine (Delta 5, 8, 11, 14, 17), Sn1-Lpc (20:5)" | extracellular space | - | LCAT | -
"Lecithin-Cholesterol Acyltransferase, Formation of 1-Docosatetraenoylglycerophosphocholine (Delta 7, 10, 13, 16)" | Cholesterol + Phosphatidylcholine -> Cholesterol Ester + "1-Docosatetraenoylglycerophosphocholine (Delta 7, 10, 13, 16), Sn1-Lpc (22:4)" | extracellular space | - | LCAT | -
"Lecithin-Cholesterol Acyltransferase, Formation of 1-Docosapentenoylglycerophosphocholine (Delta 7, 10, 13, 16, 19)" | Cholesterol + Phosphatidylcholine -> Cholesterol Ester + "1-Docosapentenoylglycerophosphocholine (Delta 7, 10, 13, 16, 19), Sn1-Lpc (22:5)-W3" | extracellular space | - | LCAT | -
"Lecithin-Cholesterol Acyltransferase, Formation of 1-Docosapentenoylglycerophosphocholine (Delta 4, 7, 10, 13, 16)" | Cholesterol + Phosphatidylcholine -> Cholesterol Ester + "1-Docosapentenoylglycerophosphocholine (Delta 4, 7, 10, 13, 16), Sn1-Lpc (22:5)-W6" | extracellular space | - | LCAT | -
"Lecithin-Cholesterol Acyltransferase, Formation of 1-Docosahexenoylglycerophosphocholine (Delta 4, 7, 10, 13, 16, 19)" | Cholesterol + Phosphatidylcholine -> Cholesterol Ester + "1-Docosahexenoylglycerophosphocholine (Delta 4, 7, 10, 13, 16, 19), Sn1-Lpc (22:6)" | extracellular space | - | LCAT | -
"Lecithin-Cholesterol Acyltransferase, Formation of 1-Arachidonoylglycerophosphoethanolamine" | Cholesterol + Phosphatidylethanolamine -> Cholesterol Ester + 1-Arachidonoyl-Sn-Glycero-3-Phosphoethanolamine | extracellular space | - | LCAT | -
"Lecithin-Cholesterol Acyltransferase, Formation of 1-Eicosatrienoylglycerophosphoethanolamine (Delta 11, 14, 17)" | Cholesterol + Phosphatidylethanolamine -> Cholesterol Ester + "1-Eicosatrienoylglycerophosphoethanolamine (Delta 11, 14, 17), Lpe (20:3)" | extracellular space | - | LCAT | -
"Lecithin-Cholesterol Acyltransferase, Formation of 1-Docosahexenoylglyceroethanolamine (Delta 4, 7, 10, 13, 16, 19)" | Cholesterol + Phosphatidylethanolamine -> Cholesterol Ester + "1-Docosahexenoylglyceroethanolamine (Delta 4, 7, 10, 13, 16, 19), Lpe (22:6)" | extracellular space | - | LCAT | -
"Lecithin-Cholesterol Acyltransferase, Formation of 1-Docosatetraenoyglycerophosphoethanolamine (22:4, Delta 7, 10, 13, 16)" | Cholesterol + Phosphatidylethanolamine -> Cholesterol Ester + "1-Docosatetraenoyglycerophosphoethanolamine (22:4, Delta 7, 10, 13, 16)" | extracellular space | - | LCAT | -
"Lecithin-Cholesterol Acyltransferase, Formation of 1-Dihomo-Linolenoylglycerophosphoethanolamine (20:3, Delta 8, 11, 14)" | Cholesterol + Phosphatidylethanolamine -> Cholesterol Ester + "1-Dihomo-Linolenoylglycerophosphoethanolamine (20:3, Delta 8, 11, 14)" | extracellular space | - | LCAT | -
"Lecithin-Cholesterol Acyltransferase, Formation of 1-Didecanoylglycerophosphoethanolamine (C12:0 Pe)" | Cholesterol + Phosphatidylethanolamine -> Cholesterol Ester + 1-Didecanoylglycerophosphoethanolamine (C12:0 Pe) | extracellular space | - | LCAT | -
"Lecithin-Cholesterol Acyltransferase, Formation of 1-Myristoylglycerophosphoethanolamine (C14:0 Pe)" | Cholesterol + Phosphatidylethanolamine -> Cholesterol Ester + 1-Myristoylglycerophosphoethanolamine (C14:0 Pe) | extracellular space | - | LCAT | -
"Lecithin-Cholesterol Acyltransferase, Formation of 1-Hexadecenoylglycerophosphoethanolamine (C16:1 Pe, Delta 9)" | Cholesterol + Phosphatidylethanolamine -> Cholesterol Ester + "1-Hexadecenoylglycerophosphoethanolamine (C16:1 Pe, Delta 9)" | extracellular space | - | LCAT | -
"Lecithin-Cholesterol Acyltransferase, Formation of 1-Tridecanoylglycerophosphoethanolamine (C13:0 Pe)" | Cholesterol + Phosphatidylethanolamine -> Cholesterol Ester + 1-Tridecanoylglycerophosphoethanolamine (C13:0 Pe) | extracellular space | - | LCAT | -
"Lecithin-Cholesterol Acyltransferase, Formation of 1-Pentadecanoylglycerophosphoethanolamine (C15:0 Pe)" | Cholesterol + Phosphatidylethanolamine -> Cholesterol Ester + 1-Pentadecanoylglycerophosphoethanolamine (C15:0 Pe) | extracellular space | - | LCAT | -
"Lecithin-Cholesterol Acyltransferase, Formation of 1-Heptadecanoylglycerophosphoethanolamine (C17:0 Pe)" | Cholesterol + Phosphatidylethanolamine -> Cholesterol Ester + 1-Heptadecanoylglycerophosphoethanolamine (C17:0 Pe) | extracellular space | - | LCAT | -
"Lecithin-Cholesterol Acyltransferase, Formation of 1-Dihomo-Linolenoylglycerophosphocholine (20:3, Delta 8, 11, 14)" | Cholesterol + Phosphatidylcholine -> Cholesterol Ester + "1-Dihomo-Linolenoylglycerophosphocholine (20:3, Delta 8, 11, 14), Lysopc A C20:3" | extracellular space | - | LCAT | -
"Lecithin-Cholesterol Acyltransferase, Formation of 1-Arachidonoylglycerophosphoinositol" | Cholesterol + 1-Phosphatidyl-1D-Myo-Inositol -> Cholesterol Ester + 1-Arachidonoylglycerophosphoinositol | extracellular space | - | LCAT | -
"Lecithin-Cholesterol Acyltransferase, Formation of 1-1-Lignocericylglycerophosphocholine (24:0)" | Cholesterol + Phosphatidylcholine -> Cholesterol Ester + LysoPC(24:0) | extracellular space | - | LCAT | -
"Lecithin-Cholesterol Acyltransferase, Formation of Lysopc A C26:1 (Delta 5)" | Cholesterol + Phosphatidylcholine -> Cholesterol Ester + Lysopc A C26:1 (Delta 5) | extracellular space | - | LCAT | -
"Lecithin-Cholesterol Acyltransferase, Formation of Lysopc A C28:1 (Delta 5)" | Cholesterol + Phosphatidylcholine -> Cholesterol Ester + Lysopc A C28:1 (Delta 5) | extracellular space | - | LCAT | -
"Lecithin-Cholesterol Acyltransferase, Formation of Lysopc A C28:0" | Cholesterol + Phosphatidylcholine -> Cholesterol Ester + Lysopc A C28:0 | extracellular space | - | LCAT | -
"Lecithin-Cholesterol Acyltransferase, Formation of 1-Docosahexaenoylglycerophosphocholine" | Cholesterol + Phosphatidylcholine -> Cholesterol Ester + 1-Docosahexaenoylglycerophosphocholine | extracellular space | - | LCAT | -
"Lecithin-Cholesterol Acyltransferase, Formation of 1-Eicosadienoylglycerophosphocholine (Delta 11, 14)" | Cholesterol + Phosphatidylcholine -> Cholesterol Ester + "1-Eicosadienoylglycerophosphocholine (Delta 11,14)" | extracellular space | - | LCAT | -
"Lecithin-Cholesterol Acyltransferase, Formation of 1-Eicosatrienoylglycerophosphocholine (Delta 11, 14, 17)" | Cholesterol + Phosphatidylcholine -> Cholesterol Ester + "1-Eicosatrienoylglycerophosphocholine (Delta 11, 14, 17)" | extracellular space | - | LCAT | -
"Lecithin-Cholesterol Acyltransferase, Formation of 1-Heptadecanoylglycerophosphocholine" | Cholesterol + Phosphatidylcholine -> Cholesterol Ester + LysoPC(17:0) | extracellular space | - | LCAT | -
"Lecithin-Cholesterol Acyltransferase, Formation of 1-Linoleoylglycerophosphocholine (Delta 9, 12)" | Cholesterol + Phosphatidylcholine -> Cholesterol Ester + "1-Linoleoylglycerophosphocholine (Delta 9,12)" | extracellular space | - | LCAT | -
"Lecithin-Cholesterol Acyltransferase, Formation of 1-Linoleoylglycerophosphoethanolamine (Delta 9, 12)" | Cholesterol + Phosphatidylethanolamine -> Cholesterol Ester + "1-Linoleoylglycerophosphoethanolamine (Delta 9,12)" | extracellular space | - | LCAT | -
Hydroxymethylglutaryl Coenzyme A Synthase (Ir) | H2O + Acetyl-CoA + Acetoacetyl-CoA -> Hydrogen Ion + CoA + 3-Hydroxy-3-methylglutaryl-CoA | cytosol | 4.1.3.5 | HMGCS1 or HMGCS1 | -
Cholesterol:NADP+ Delta7-Oxidoreductase | Hydrogen Ion + NADPH + 7-Dehydrocholesterol -> NADP + Cholesterol | cytosol | 1.3.1.21 | DHCR7 | -
Sterol O-Acyltransferase (Acyl-Coenzyme A: Cholesterol Acyltransferase) 1 | R Group 2 Coenzyme A + Cholesterol -> CoA + Cholesterol Ester | cytosol | - | SOAT1 | -
Esterification of Cholesterol to Cholesterol Ester | R Total Coenzyme A + Cholesterol -> CoA + Cholesterol Ester | cytosol | - | SOAT2 or SOAT1 | -
(R)-Mevalonate:NADP+ Oxidoreductase (Coa Acylating) | 2 NADP + CoA + Mevalonic acid <-> 2 Hydrogen Ion + 2 NADPH + 3-Hydroxy-3-methylglutaryl-CoA | cytosol | 1.1.1.34 | HMGCR | -
Squalene Synthase | Hydrogen Ion + NADPH + 2 Farnesyl pyrophosphate -> NADP + 2 Pyrophosphate + Squalene | endoplasmic reticulum | 2.5.1.21 | FDFT1 | -
"Squalene Epoxidase, Endoplasmic Reticular (NADP)" | Oxygen + Hydrogen Ion + NADPH + Squalene -> H2O + NADP + "(S)-2,3-Epoxysqualene" | endoplasmic reticulum | 1.14.14.17, 1.14.99.7 | SQLE | -
Lanosterol Synthase | "(S)-2,3-Epoxysqualene" -> Lanosterin | endoplasmic reticulum | 5.4.99.7 | LSS | -
Dimethylallyltranstransferase | Isopentenyl pyrophosphate + Dimethylallylpyrophosphate -> Pyrophosphate + Geranyl-PP | cytosol | 2.5.1.1 | FDPS | -
Geranyltranstransferase | Isopentenyl pyrophosphate + Geranyl-PP -> Pyrophosphate + Farnesyl pyrophosphate | cytosol | 2.5.1.10 | FDPS | -
(R)-Mevalonate:NADP+ Oxidoreductase (Coa Acylating) | 2 Hydrogen Ion + 3-Hydroxy-3-methylglutaryl-CoA + 2 NADPH -> CoA + 2 NADP + Mevalonic acid | compartment x | 1.1.1.34 | HMGCR | -
"3-Beta-Hydroxysteroid-Delta (8), Delta (7)-Isomerase" | Zymosterol intermediate 2 -> "5a-Cholesta-7,24-dien-3b-ol" | endoplasmic reticulum | 5.3.3.5 | EBP | -
Lanosterol D24-Reductase | NADP + Lathosterol <-> Hydrogen Ion + NADPH + "5a-Cholesta-7,24-dien-3b-ol" | endoplasmic reticulum | 1.3.1.72 | DHCR24 | -
C-14 Sterol Reductase | Hydrogen Ion + NADPH + "4,4-Dimethylcholesta-8,14,24-trienol" -> NADP + "4,4-Dimethyl-5a-cholesta-8,24-dien-3-b-ol" | endoplasmic reticulum | - | TM7SF2 | -
"C-4 Sterol Methyl Oxidase (4, 4-Dimethylzymosterol)" | 3 Oxygen + 3 Hydrogen Ion + 3 NADPH + "4,4-Dimethyl-5a-cholesta-8,24-dien-3-b-ol" -> 4 H2O + 3 NADP + "4a-Carboxy-4b-methyl-5a-cholesta-8,24-dien-3b-ol" | endoplasmic reticulum | - | MSMO1 | -
C-3 Sterol Dehydrogenase (4-Methylzymosterol) | NADP + "4a-Carboxy-4b-methyl-5a-cholesta-8,24-dien-3b-ol" -> Hydrogen Ion + NADPH + CO2 + 3-Keto-4-methylzymosterol | endoplasmic reticulum | - | NSDHL | -
"Squalene Epoxidase, Endoplasmic Reticular (NADP)" | Oxygen + Hydrogen Ion + NADPH + Squalene -> H2O + NADP + "(S)-2,3-Epoxysqualene" | endoplasmic reticulum | 1.14.14.17, 1.14.99.7 | SQLE | -
Lanosterol Synthase | "(S)-2,3-Epoxysqualene" -> Lanosterin | endoplasmic reticulum | 5.4.99.7 | LSS | -
"Lanosterol, NADPH:Oxygen Oxidoreductase (14-Methyl Cleaving)" | 3 Oxygen + 2 Hydrogen Ion + 3 NADPH + Lanosterin -> 4 H2O + 3 NADP + "4,4-Dimethylcholesta-8,14,24-trienol" + Formic acid | endoplasmic reticulum | 1.14.13.70 | CYP51A1 | -
Squalene Synthase | Hydrogen Ion + NADPH + 2 Farnesyl pyrophosphate -> NADP + 2 Pyrophosphate + Squalene | endoplasmic reticulum | 2.5.1.21 | FDFT1 | -
Delta24-Sterol Reductase | Hydrogen Ion + NADPH + Zymosterol intermediate 2 -> NADP + 5a-Cholest-8-en-3b-ol | endoplasmic reticulum | 1.3.1.72 | DHCR24 | -
"3-Beta-Hydroxysteroid-Delta (8), Delta (7)-Isomerase" | 5a-Cholest-8-en-3b-ol -> Lathosterol | endoplasmic reticulum | 5.3.3.5 | EBP | -
Hydroxymethylglutaryl Coenzyme A Synthase (Ir) | H2O + Acetyl-CoA + Acetoacetyl-CoA -> Hydrogen Ion + CoA + 3-Hydroxy-3-methylglutaryl-CoA | cytosol | 4.1.3.5 | HMGCS1 or HMGCS1 | -
Cholesterol:NADP+ Delta7-Oxidoreductase | Hydrogen Ion + NADPH + 7-Dehydrocholesterol -> NADP + Cholesterol | cytosol | 1.3.1.21 | DHCR7 | -
Esterification of Cholesterol to Cholesterol Ester | R Total Coenzyme A + Cholesterol -> CoA + Cholesterol Ester | cytosol | - | SOAT2 or SOAT1 | -
Dimethylallyltranstransferase | Isopentenyl pyrophosphate + Dimethylallylpyrophosphate -> Pyrophosphate + Geranyl-PP | cytosol | 2.5.1.1 | FDPS | -
Geranyltranstransferase | Isopentenyl pyrophosphate + Geranyl-PP -> Pyrophosphate + Farnesyl pyrophosphate | cytosol | 2.5.1.10 | FDPS | -
(R)-Mevalonate:NADP+ Oxidoreductase (Coa Acylating) | 2 Hydrogen Ion + 3-Hydroxy-3-methylglutaryl-CoA + 2 NADPH -> CoA + 2 NADP + Mevalonic acid | compartment x | 1.1.1.34 | HMGCR | -
Hydroxymethylglutaryl Coenzyme A Lyase | 3-Hydroxy-3-methylglutaryl-CoA -> Acetyl-CoA + Acetoacetic acid | mitochondrion | 4.1.3.4 | HMGCL or HMGCLL1 | -
Acetoacetate:Coa Ligase (AMP-Forming) | CoA + Acetoacetic acid + ATP -> Acetoacetyl-CoA + AMP + Pyrophosphate | mitochondrion | 6.2.1.16 | AACS | -
Mevalonate Kinase (ATP) | ATP + Mevalonic acid -> Hydrogen Ion + ADP + Mevalonic acid-5P | compartment x | 2.7.1.36 | MVK | -
Phosphomevalonate Kinase | ATP + Mevalonic acid-5P -> ADP + (S)-5-Diphosphomevalonic acid | compartment x | 2.7.4.2 | PMVK | -
Diphosphomevalonate Decarboxylase | ATP + (S)-5-Diphosphomevalonic acid -> ADP + CO2 + Isopentenyl pyrophosphate + Phosphate | compartment x | 4.1.1.33 | MVD | -
Dimethylallyltranstransferase | Dimethylallylpyrophosphate + Isopentenyl pyrophosphate -> Pyrophosphate + Geranyl-PP | compartment x | 2.5.1.1 | FDPS | -
Geranyltranstransferase | Isopentenyl pyrophosphate + Geranyl-PP -> Pyrophosphate + Farnesyl pyrophosphate | compartment x | 2.5.1.10 | FDPS | -
Isopentenyl-Diphosphate D-Isomerase | Isopentenyl pyrophosphate <-> Dimethylallylpyrophosphate | compartment x | 5.3.3.2 | IDI1 or IDI2 | -
"(S)-3-Hydroxy-3-Methylglutaryl Coenzyme A Acetoacetyl Coenzyme A-Lyase (Coa-Acetylating) Synthesis And Degradation of Ketone Bodies Valine, Leucine And Isoleucine Degradation " | Hydrogen Ion + CoA + 3-Hydroxy-3-methylglutaryl-CoA <-> Acetyl-CoA + Acetoacetyl-CoA + H2O | compartment x | 2.3.3.10 | HMGCS1 | -
Acetyl Coenzyme A C-Acetyltransferase | 2 Acetyl-CoA -> CoA + Acetoacetyl-CoA | compartment x | 2.3.1.9 | KRT17 | -
Farnesyl-Diphosphate:Farnesyl-Diphosphate Farnesyltransferase | 2 Farnesyl pyrophosphate <-> Pyrophosphate + Presqualene diphosphate | endoplasmic reticulum | - | FDFT1 | -
Presqualene Diphosphate:Farnesyl-Diphosphate Farnesyltransferase | Hydrogen Ion + NADPH + Presqualene diphosphate <-> NADP + Pyrophosphate + Squalene | endoplasmic reticulum | - | FDFT1 | -
"Squalene Epoxidase, Endoplasmic Reticular (NADP)" | Oxygen + Hydrogen Ion + NADPH + Squalene -> H2O + NADP + "(S)-2,3-Epoxysqualene" | endoplasmic reticulum | 1.14.14.17, 1.14.99.7 | SQLE | -
Lanosterol Synthase | "(S)-2,3-Epoxysqualene" -> Lanosterin | endoplasmic reticulum | 5.4.99.7 | LSS | -
"Lanosterol, NADPH:Oxygen Oxidoreductase (14-Methyl Cleaving)" | 3 Oxygen + 2 Hydrogen Ion + 3 NADPH + Lanosterin -> 4 H2O + 3 NADP + "4,4-Dimethylcholesta-8,14,24-trienol" + Formic acid | endoplasmic reticulum | 1.14.13.70 | CYP51A1 | -
C-14 Sterol Reductase | Hydrogen Ion + NADPH + "4,4-Dimethylcholesta-8,14,24-trienol" -> NADP + "4,4-Dimethyl-5a-cholesta-8,24-dien-3-b-ol" | endoplasmic reticulum | - | TM7SF2 | -
"C-4 Sterol Methyl Oxidase (4, 4-Dimethylzymosterol)" | 3 Oxygen + 3 Hydrogen Ion + 3 NADPH + "4,4-Dimethyl-5a-cholesta-8,24-dien-3-b-ol" -> 4 H2O + 3 NADP + "4a-Carboxy-4b-methyl-5a-cholesta-8,24-dien-3b-ol" | endoplasmic reticulum | - | MSMO1 | -
C-3 Sterol Dehydrogenase (4-Methylzymosterol) | NADP + "4a-Carboxy-4b-methyl-5a-cholesta-8,24-dien-3b-ol" -> Hydrogen Ion + NADPH + CO2 + 3-Keto-4-methylzymosterol | endoplasmic reticulum | - | NSDHL | -
C-4 Methyl Sterol Oxidase | Oxygen + NADP + 3-Keto-4-methylzymosterol -> Hydrogen Ion + NADPH + CO2 + Zymosterol Intermediate 2 | endoplasmic reticulum | - | NSDHL | -
C-3 Sterol Keto Reductase (Zymosterol) | Hydrogen Ion + NADPH + Zymosterol Intermediate 2 -> NADP + Zymosterol intermediate 2 | endoplasmic reticulum | - | HSD17B4 | -
24-Dehydrocholesterol Reductase [Precursor] | Zymosterol intermediate 2 + FADH -> FAD + 5a-Cholest-8-en-3b-ol | endoplasmic reticulum | - | DHCR24 | -
"3-Beta-Hydroxysteroid-Delta (8), Delta (7)-Isomerase" | 5a-Cholest-8-en-3b-ol -> Lathosterol | endoplasmic reticulum | 5.3.3.5 | EBP | -
Lanosterol D24-Reductase | NADP + Lathosterol <-> Hydrogen Ion + NADPH + "5a-Cholesta-7,24-dien-3b-ol" | endoplasmic reticulum | 1.3.1.72 | DHCR24 | -
24-Dehydrocholesterol Reductase [Precursor] | FADH + "5a-Cholesta-7,24-dien-3b-ol" -> FAD + Lathosterol | endoplasmic reticulum | - | DHCR24 or CYP7A1 | -
Lathosterol Oxidase | Oxygen + Hydrogen Ion + NADPH + Lathosterol -> 7-Dehydrocholesterol + 2 H2O + NADP | endoplasmic reticulum | 1.14.21.6 | SC5D or CYP7A1 | -
7-Dehydrocholesterol Reductase | 7-Dehydrocholesterol + Hydrogen Ion + NADPH -> NADP + Cholesterol | endoplasmic reticulum | 1.3.1.21 | DHCR7 | -
Lathosterol Oxidase | Oxygen + Hydrogen Ion + NADPH + "5a-Cholesta-7,24-dien-3b-ol" -> 2 H2O + NADP + 7-Dehydrodesmosterol | endoplasmic reticulum | - | SC5D | -
7-Dehydrocholesterol Reductase | Hydrogen Ion + NADPH + 7-Dehydrodesmosterol -> NADP + Desmosterol | endoplasmic reticulum | 1.3.1.21 | DHCR7 | -
24-Dehydrocholesterol Reductase [Precursor] | FADH + Desmosterol -> Cholesterol + FAD | endoplasmic reticulum | - | DHCR24 | -
Squalene Synthase | Hydrogen Ion + NADPH + 2 Farnesyl pyrophosphate -> NADP + 2 Pyrophosphate + Squalene | endoplasmic reticulum | 2.5.1.21 | FDFT1 | -
Delta24-Sterol Reductase | Hydrogen Ion + NADPH + Zymosterol intermediate 2 -> NADP + 5a-Cholest-8-en-3b-ol | endoplasmic reticulum | 1.3.1.72 | DHCR24 | -
"3-Beta-Hydroxysteroid-Delta (8), Delta (7)-Isomerase" | Zymosterol intermediate 2 -> "5a-Cholesta-7,24-dien-3b-ol" | endoplasmic reticulum | 5.3.3.5 | EBP | -
(R)-Mevalonate:NADP+ Oxidoreductase (Coa Acylating) | 2 NADP + CoA + Mevalonic acid <-> 2 Hydrogen Ion + 2 NADPH + 3-Hydroxy-3-methylglutaryl-CoA | cytosol | 1.1.1.34 | HMGCR | -
Dimethylallyltranstransferase | Isopentenyl pyrophosphate + Dimethylallylpyrophosphate -> Pyrophosphate + Geranyl-PP | cytosol | 2.5.1.1 | FDPS | -
Geranyltranstransferase | Isopentenyl pyrophosphate + Geranyl-PP -> Pyrophosphate + Farnesyl pyrophosphate | cytosol | 2.5.1.10 | FDPS | -
Hydroxymethylglutaryl Coenzyme A Synthase (Ir) | H2O + Acetyl-CoA + Acetoacetyl-CoA -> Hydrogen Ion + CoA + 3-Hydroxy-3-methylglutaryl-CoA | cytosol | 4.1.3.5 | HMGCS1 or HMGCS1 | -
(R)-Mevalonate:NADP+ Oxidoreductase (Coa Acylating) | 2 NADP + CoA + Mevalonic acid <-> 2 Hydrogen Ion + 2 NADPH + 3-Hydroxy-3-methylglutaryl-CoA | cytosol | 1.1.1.34 | HMGCR | -
Farnesyl-Diphosphate:Farnesyl-Diphosphate Farnesyltransferase | 2 Farnesyl pyrophosphate <-> Pyrophosphate + Presqualene diphosphate | endoplasmic reticulum | - | FDFT1 | -
Presqualene Diphosphate:Farnesyl-Diphosphate Farnesyltransferase | Hydrogen Ion + NADPH + Presqualene diphosphate <-> NADP + Pyrophosphate + Squalene | endoplasmic reticulum | - | FDFT1 | -
"Squalene Epoxidase, Endoplasmic Reticular (NADP)" | Oxygen + Hydrogen Ion + NADPH + Squalene -> H2O + NADP + "(S)-2,3-Epoxysqualene" | endoplasmic reticulum | 1.14.14.17, 1.14.99.7 | SQLE | -
Lanosterol Synthase | "(S)-2,3-Epoxysqualene" -> Lanosterin | endoplasmic reticulum | 5.4.99.7 | LSS | -
"Lanosterol, NADPH:Oxygen Oxidoreductase (14-Methyl Cleaving)" | 3 Oxygen + 2 Hydrogen Ion + 3 NADPH + Lanosterin -> 4 H2O + 3 NADP + "4,4-Dimethylcholesta-8,14,24-trienol" + Formic acid | endoplasmic reticulum | 1.14.13.70 | CYP51A1 | -
C-14 Sterol Reductase | Hydrogen Ion + NADPH + "4,4-Dimethylcholesta-8,14,24-trienol" -> NADP + "4,4-Dimethyl-5a-cholesta-8,24-dien-3-b-ol" | endoplasmic reticulum | - | TM7SF2 | -
"C-4 Sterol Methyl Oxidase (4, 4-Dimethylzymosterol)" | 3 Oxygen + 3 Hydrogen Ion + 3 NADPH + "4,4-Dimethyl-5a-cholesta-8,24-dien-3-b-ol" -> 4 H2O + 3 NADP + "4a-Carboxy-4b-methyl-5a-cholesta-8,24-dien-3b-ol" | endoplasmic reticulum | - | MSMO1 | -
C-3 Sterol Dehydrogenase (4-Methylzymosterol) | NADP + "4a-Carboxy-4b-methyl-5a-cholesta-8,24-dien-3b-ol" -> Hydrogen Ion + NADPH + CO2 + 3-Keto-4-methylzymosterol | endoplasmic reticulum | - | NSDHL | -
C-4 Methyl Sterol Oxidase | Oxygen + NADP + 3-Keto-4-methylzymosterol -> Hydrogen Ion + NADPH + CO2 + Zymosterol Intermediate 2 | endoplasmic reticulum | - | NSDHL | -
C-3 Sterol Keto Reductase (Zymosterol) | Hydrogen Ion + NADPH + Zymosterol Intermediate 2 -> NADP + Zymosterol intermediate 2 | endoplasmic reticulum | - | HSD17B4 | -
24-Dehydrocholesterol Reductase [Precursor] | Zymosterol intermediate 2 + FADH -> FAD + 5a-Cholest-8-en-3b-ol | endoplasmic reticulum | - | DHCR24 | -
"3-Beta-Hydroxysteroid-Delta (8), Delta (7)-Isomerase" | 5a-Cholest-8-en-3b-ol -> Lathosterol | endoplasmic reticulum | 5.3.3.5 | EBP | -
Lanosterol D24-Reductase | NADP + Lathosterol <-> Hydrogen Ion + NADPH + "5a-Cholesta-7,24-dien-3b-ol" | endoplasmic reticulum | 1.3.1.72 | DHCR24 | -

Subsystem: Cholesterol metabolism